AGORA2 Helicobacter pylori GAM260ASi: genome-scale metabolic model of Helicobacter pylori GAM260ASi (version 2.01)
AGORA2 reconstructs the metabolism of human-associated microbes: drafts from KBase/ModelSEED refined with the DEMETER pipeline (Heinken et al. 2023, PMID 36658342).

The model has 1303 reactions, 1338 metabolites and 613 genes. Metabolites by compartment: cytoplasm 1118, extracellular 110, periplasm 110.
Reactions are grouped by the subsystem they have in other AGORA2 strains.

Subsystems (reactions, genes):
- Transport, periplasmatic: 211, 0
- Glycerophospholipid metabolism: 148, 32
- Exchange/demand reaction: 125, 103
- Fatty acid synthesis: 99, 6
- Nucleotide interconversion: 57, 28
- Cell wall biosynthesis: 36, 26
- Lipopolysaccharide biosynthesis: 31, 21
- Arginine and proline metabolism: 26, 32
- Folate metabolism: 25, 20
- Glycolysis/gluconeogenesis: 22, 20
- Xenobiotics metabolism: 22, 11
- Ubiquinone and other terpenoid-quinone biosynthesis: 19, 8
- Pentose phosphate pathway: 19, 15
- Peptide metabolism: 18, 3
- NAD metabolism: 16, 13
- Valine, leucine, and isoleucine metabolism: 15, 8
- Citric acid cycle: 15, 16
- Glycine, serine, alanine, and threonine metabolism: 15, 16
- Terpenoid backbone biosynthesis: 14, 10
- Methionine and cysteine metabolism: 13, 11
- Lysine metabolism: 12, 16
- Vitamin B6 metabolism: 12, 13
- Tryptophan metabolism: 12, 18
- Vitamin B2 metabolism: 12, 11
- Flavonoid, isoflavonoid, and polyphenol metabolism: 12, 7
- Pyrimidine catabolism: 11, 6
- Purine catabolism: 11, 9
- Pyruvate metabolism: 11, 19
- CoA synthesis: 11, 10
- Miscellaneous: 11, 25
- Vitamin B12 metabolism: 10, 1
- Alanine and aspartate metabolism: 10, 10
- Phenylalanine metabolism: 10, 12
- Fructose and mannose metabolism: 10, 12
- Fatty acid oxidation: 9, 7
- Aminosugar metabolism: 9, 11
- Pyrimidine synthesis: 9, 11
- Glutathione metabolism: 8, 7
- Biotin metabolism: 8, 7
- Heme synthesis: 8, 8
- Propanoate metabolism: 7, 10
- Glutamate metabolism: 7, 8
- Thiamine metabolism: 7, 10
- Tyrosine metabolism: 6, 7
- Respiration: 6, 6
- Beta-alanine metabolism: 5, 5
- Pentose and glucuronate interconversions: 5, 6
- Urea cycle: 5, 8
- Purine synthesis: 4, 4
- Nucleotide sugar metabolism: 4, 3
- Phenylpropanoid biosynthesis: 4, 2
- Drug metabolism: 4, 2
- Cholesterol metabolism: 4, 3
- O-glycan degradation: 4, 1
- Sulfur metabolism: 4, 6
- Vitamin A metabolism: 4, 5
- Zeatin biosynthesis: 3, 3
- Aminobenzoate degradation: 3, 3
- Nucleotide salvage pathway: 3, 3
- N-glycan degradation: 3, 3
- Galactose metabolism: 3, 7
- Tetrahydrobiopterin metabolism: 3, 2
- Glyoxylate and dicarboxylate metabolism: 3, 2
- Histidine metabolism: 3, 4
- Inositol phosphate metabolism: 3, 4
- ROS detoxification: 3, 6
- Chlorocyclohexane and chlorobenzene degradation: 2, 1
- Atrazine degradation: 2, 2
- Oxidative phosphorylation: 2, 2
- Squalene and cholesterol synthesis: 2, 3
- Methane metabolism: 2, 1
- Bile acid metabolism: 2, 0
- tRNA Charging: 2, 3
- Selenoamino acid metabolism: 2, 2
- Taurine and hypotaurine metabolism: 2, 4
- Histone phosphorylation: 2, 4
- Limonene and pinene degradation: 2, 2
- Others: 2, 2
- Unassigned: 2, 1
- Ascorbate and aldarate metabolism: 1, 2
- Benzoate degradation: 1, 1
- Butanoate metabolism: 1, 1
- Carbon fixation pathways in prokaryotes: 1, 2
- Plant polysaccharide degradation: 1, 1
- Transport, extracellular: 1, 0
- C5-branched dibasic acid metabolism: 1, 2
- Geraniol degradation: 1, 2
- Sphingolipid metabolism: 1, 1
- Naphthalene degradation: 1, 1
- Cyanoamino acid metabolism: 1, 2
- Isoquinoline alkaloid biosynthesis: 1, 1
- CoA catabolism: 1, 1
- Bile acid synthesis: 1, 2
- Reactions with no subsystem: 1, 0